Pathway: ABC transporters - Mucilaginibacter sp. KACC 22063
KEGG pathway muci02010
Organism: Mucilaginibacter sp. KACC 22063 (Prokaryotes > Bacteria > Bacteroidota > Mucilaginibacter)
Genes are placed on KEGG's reference pathway by orthology. The organism may not use every step.
Only part of this genome's gene assignments is listed here.
Class: Environmental Information Processing > Membrane transport

## Interactions and regulation (reference wiring, genes placed by orthology)
  Lipopolysaccharide is linked to lptB (relation type not given).

## Genes
  lptB (PQ461_18590): lipopolysaccharide export system ATP-binding protein [K06861; EC 7.5.2.5]
